One subsystem of blankName (QuantitativeBiology/ai-hackathon-humangem), a genome-scale metabolic model of Homo sapiens: 23 reactions and 28 genes.

reaction | equation | compartment | EC | gene rule | PMID
ATP:selenate adenylyltransferase | ATP + H+ + selenate → adenylylselenate + PPi | cytosol | 2.7.7.4 | PAPSS1 or PAPSS2 | -
ATP:adenylylsulfate 3'-phosphotransferase | adenylylselenate + ATP → 3-phosphoadenylylselenate + ADP + H+ | cytosol | 2.7.1.25 | PAPSS1 or PAPSS2 | -
MAR07130 | 3-phosphoadenylylselenate + NADPH → H+ + NADP+ + PAP + selenite | cytosol | - | - | -
hydrogen selenide:NADP+ oxidoreductase | 4 H+ + 3 NADPH + selenite ⇌ 3 H2O + 3 NADP+ + selenide | cytosol | 1.8.1.9 | TXNRD2 or TXNRD3 or TXNRD1 | -
ATP:selenide, water phosphotransferase | ATP + H2O + selenide → AMP + Pi + selenophosphate | cytosol | 2.7.9.3 | SEPHS1 or SEPHS2 | -
L-selenocysteine selenide-lyase (L-alanine-forming) | alanine + H+ + pyridoxal-phosphate + selenide ⇌ pyridoxine-phosphate + selenocysteine | cytosol | 4.4.1.16 | SCLY | -
Selenocystathionine Lysteine-lyase (deaminating) | H2O + selenocystathionine ⇌ 2-oxobutyrate + H+ + NH3 + selenocysteine | cytosol | 4.4.1.1 | CTH | -
Selenomethionine methanethiol-lyase (deaminating) | H2O + selenomethionine ⇌ 2-oxobutyrate + H+ + methaneselenol + NH3 | cytosol | 4.4.1.1 | CTH | -
S-Adenosyl-L-methionine:thiol S-methyltransferase | H+ + SAH + se-methyl-L-selenocysteine ⇌ SAM + selenocysteine | cytosol | 2.1.1.9 | - | -
L-Serine hydro-lyase (adding homocysteine) | H2O + selenocystathionine → selenohomocysteine + serine | cytosol | 4.2.1.22 | CBS | -
Se-Adenosylselenohomocysteine hydrolase | H2O + se-adenosyl-L-selenohomocysteine ⇌ adenosine + selenohomocysteine | cytosol | 3.3.1.1 | AHCY or AHCYL2 | -
MAR07138 | H+ + NADPH + O2 + selenomethionine → H2O + NADP+ + selenomethionine-se-oxide | cytosol | 1.14.13.8 | FMO3 or FMO1 or FMO4 or FMO2 or FMO5 | 17173378, 15037206
ATP:L-selenomethione S-adenosyltransferase | ATP + H2O + selenomethionine ⇌ Pi + PPi + se-adenosylselenomethionine | cytosol | 2.5.1.6 | MAT2B or MAT1A or MAT2A | -
Se-methyl-L-selenocysteine methaneselenol-lyase (deaminating | H2O + se-methyl-L-selenocysteine → H+ + methaneselenol + NH3 + pyruvate | cytosol | 4.4.1.16 | SCLY | -
Selenomethionine:tRNAMet ligase (AMP-forming) | ATP + selenomethionine + tRNA(met) → AMP + PPi + selenomethionyl-tRNA(met) | cytosol | 6.1.1.10 | MARS1 or MARS2 | -
D-alanine:oxygen oxidoreductase (deaminating) | D-alanine + FAD + H2O → FADH2 + H+ + NH3 + pyruvate | peroxisome | 1.4.3.3 | DAO | -
MAR08640 | DNA + se-adenosylselenomethionine → DNA-5-methylcytosine + H+ + se-adenosyl-L-selenohomocysteine | nucleus | 2.1.1.37 | (DNMT3B and DNMT1) or TRDMT1 or DNMT3A or DNMT3L | -
D-Arginine:oxygen oxidoreductase (deaminating) | D-arginine + FAD + H2O → 5-guanidino-2-oxopentanoate + FADH2 + H+ + NH3 | peroxisome | 1.4.3.3 | DAO | -
D-Ornithine:oxygen oxidoreductase (deaminating) | D-ornithine + FAD + H2O → 5-amino-2-oxopentanoic acid + FADH2 + H+ + NH3 | peroxisome | 1.4.3.3 | DAO | -
Methionine Synthase | 5-methyl-THF + selenohomocysteine → H+ + THF + selenomethionine | nucleus | 2.1.1.13 | - | -
Methionine Synthase | 5-methyl-THF + selenohomocysteine → H+ + selenomethionine + THF | endoplasmic reticulum | 2.1.1.13 | - | -
Flavin-Containing Monooxygenase | H+ + NADPH + O2 + selenomethionine → H2O + NADP+ + selenomethionine-se-oxide | endoplasmic reticulum | 1.14.13.8 | FMO3 or FMO1 or FMO4 or FMO2 or FMO5 | -
MAR13083 | H+ + hypotaurine + NADH + O2 → H2O + NAD+ + taurine | cytosol | - | FMO1 | 32156684

Subsystem: Metabolism of other amino acids